One subsystem of EMBL GEMs Roseburia inulinivorans DSM 16841, a genome-scale metabolic model of Roseburia inulinivorans DSM 16841: 31 reactions and 13 genes.
The model file names no subsystems; reactions are grouped by the subsystem or pathway that their identifiers have in BiGG, VMH, KEGG or MetaCyc, so a group may be only a fragment of its pathway.

reaction | equation | compartment | EC | gene rule | PMID
Acetoacetate transport via proton symport | Acetoacetate [extracellular space] + H+ [extracellular space] <=> Acetoacetate [cytosol] + H+ [cytosol] | several | - | - | -
Acetaldehyde reversible transport | Acetaldehyde [extracellular space] <=> Acetaldehyde [cytosol] | several | - | none (spontaneous) | -
Alanine-Sodium symporter | L-Alanine [extracellular space] + Sodium [extracellular space] => L-Alanine [cytosol] + Sodium [cytosol] | several | - | LK408_RS02010 | -
ARGtiDF | L-Arginine [extracellular space] <=> L-Arginine [cytosol] | several | - | - | -
Butyrate transport via proton symport, reversible | Butyrate (n-C4:0) [extracellular space] + H+ [extracellular space] <=> Butyrate (n-C4:0) [cytosol] + H+ [cytosol] | several | - | - | -
Benzoate transport (diffusion) | Benzoate [extracellular space] <=> Benzoate [cytosol] | several | - | none (spontaneous) | -
Lysine/Cadaverine antiporter | 1,5-Diaminopentane [cytosol] + H+ [extracellular space] + L-Lysine [extracellular space] => H+ [cytosol] + L-Lysine [cytosol] + 1,5-Diaminopentane [extracellular space] | several | - | - | -
Choline transport via proton symport | Choline [extracellular space] + H+ [extracellular space] <=> Choline [cytosol] + H+ [cytosol] | several | - | - | -
CO2 transporter via diffusion | CO2 [extracellular space] <=> CO2 [cytosol] | several | - | none (spontaneous) | -
Deoxyribose transport via ABC system | ATP [cytosol] + H2O [cytosol] + Deoxyribose [extracellular space] => ADP [cytosol] + H+ [cytosol] + Phosphate [cytosol] + Deoxyribose [cytosol] | several | - | LK408_RS03850 and WP_007887179.1 and LK408_RS00330 and LK408_RS03830 | -
Ethanolamine transport via diffusion  extracellular | Ethanolamine [extracellular space] <=> Ethanolamine [cytosol] | several | - | - | -
L-fucose transport via proton symport | L-Fucose [extracellular space] + H+ [extracellular space] <=> L-Fucose [cytosol] + H+ [cytosol] | several | - | - | -
Glyceraldehyde facilitated diffusion | D-Glyceraldehyde [extracellular space] <=> D-Glyceraldehyde [cytosol] | several | - | - | -
Guanine reversible transport via proton symport | Guanine [extracellular space] + H+ [extracellular space] => Guanine [cytosol] + H+ [cytosol] | several | - | LK408_RS14565 | -
H2O transport via diffusion | H2O [extracellular space] <=> H2O [cytosol] | several | - | none (spontaneous) | -
H2St | Hydrogen sulfide [extracellular space] <=> Hydrogen sulfide [cytosol] | several | - | none (spontaneous) | -
Hypoxanthine reversible transport via proton symport | H+ [extracellular space] + Hypoxanthine [extracellular space] => H+ [cytosol] + Hypoxanthine [cytosol] | several | - | LK408_RS14565 | -
Potassium reversible transport  via proton symport | H+ [extracellular space] + Potassium [extracellular space] => H+ [cytosol] + Potassium [cytosol] | several | - | LK408_RS09305 or LK408_RS19220 or (LK408_RS19225 and LK408_RS19220) | -
Lactose transport via proton symport | H+ [extracellular space] + Lactose [extracellular space] <=> H+ [cytosol] + Lactose [cytosol] | several | - | - | -
Melibiose transport in via symport | H+ [extracellular space] + Melibiose [extracellular space] => H+ [cytosol] + Melibiose [cytosol] | several | - | LK408_RS15340 | -
Methanol diffusion | Methanol [extracellular space] <=> Methanol [cytosol] | several | - | - | -
Ammonia reversible transport | Ammonium [extracellular space] <=> Ammonium [cytosol] | several | - | LK408_RS10250 (can also be spontaneous) | -
NO transport (diffusion) | Nitric oxide [extracellular space] <=> Nitric oxide [cytosol] | several | - | - | -
O2 transport  diffusion | O2 [extracellular space] <=> O2 [cytosol] | several | - | none (spontaneous) | -
Putrescine transport in via proton symport, reversible | H+ [extracellular space] + Putrescine [extracellular space] => H+ [cytosol] + Putrescine [cytosol] | several | - | - | -
SO4t4 2 | 2 Sodium [extracellular space] + Sulfate [extracellular space] => 2 Sodium [cytosol] + Sulfate [cytosol] | several | - | LK408_RS05975 | -
Spermidine transport out via proton antiport | Spermidine [cytosol] + H+ [extracellular space] => H+ [cytosol] + Spermidine [extracellular space] | several | - | - | -
Succinate transport via proton symport | H+ [extracellular space] + Succinate [extracellular space] <=> H+ [cytosol] + Succinate [cytosol] | several | - | - | -
Thiamine transport in via proton symport | H+ [extracellular space] + Thiamin [extracellular space] => H+ [cytosol] + Thiamin [cytosol] | several | - | - | -
Uracil transport via facilated diffusion | Uracil [extracellular space] <=> Uracil [cytosol] | several | - | LK408_RS10510 | -
Urea transport via facilitate diffusion | Urea [extracellular space] <=> Urea [cytosol] | several | - | - | -

Subsystem: Transport, extracellular